# Starch and sucrose metabolism - Mycobacterium tuberculosis HKBS1
KEGG pathway mtq00500
Organism: Mycobacterium tuberculosis HKBS1 (Prokaryotes > Bacteria > Actinomycetota > Mycobacterium)
The steps and any description are KEGG's general ones. This genome's genes are matched to them by orthology.
Class: Metabolism > Carbohydrate metabolism

## Glycogen biosynthesis, glucose-1P => glycogen/starch (module M00854, complete in this genome)
(1) D-Glucose 1-phosphate => UDP-glucose. UTP + D-Glucose 1-phosphate <=> Diphosphate + UDP-glucose (R00289, EC 2.7.7.9). Catalysed by UTP--glucose-1-phosphate uridylyltransferase: galU (HKBS1_1045).
(2) UDP-glucose => Amylose. UDP-glucose + Amylose <=> UDP + Amylose (R00292, EC 2.4.1.11). Catalysed by glycogen synthase: HKBS1_3197.
(3) From the substrate of step 1: D-Glucose 1-phosphate => ADP-glucose. ATP + D-Glucose 1-phosphate <=> Diphosphate + ADP-glucose (R00948, EC 2.7.7.27). Catalysed by glucose-1-phosphate adenylyltransferase: glgC (HKBS1_1294).
(4) ADP-glucose => Amylose. Reaction R02421. No gene is listed for this step.
(5) Amylose <=> Starch (R02110, EC 2.4.1.18). Catalysed by 1,4-alpha-glucan branching enzyme: glgB (HKBS1_1414); 1,4-alpha-glucan branching enzyme: HKBS1_3196.

## Trehalose biosynthesis, D-glucose-1P => trehalose (module M00565, partly present)
(1) D-Glucose 1-phosphate => ADP-glucose. Reaction R00948 (glgC), as in step 3 of module M00854.
(2) ADP-glucose => Amylose. Reaction R02421. No gene is listed for this step.
(3) Amylose => Starch. Reaction R02110 (glgB, HKBS1_3196), as in step 5 of module M00854.
(4) Starch => Maltodextrin. Starch + n H2O <=> (n+1) Maltodextrin (R11261, EC 3.2.1.68). Catalysed by isoamylase: treX (HKBS1_1671).
(5) Maltodextrin <=> 1-alpha-D-[(1->4)-alpha-D-Glucosyl](n-1)-alpha-D-glucopyranoside (R01824, EC 5.4.99.15). Catalysed by (1->4)-alpha-D-glucan 1-alpha-D-glucosylmutase: treY (HKBS1_1670).
(6) 1-alpha-D-[(1->4)-alpha-D-Glucosyl](n-1)-alpha-D-glucopyranoside => alpha,alpha-Trehalose. 1-alpha-D-[(1->4)-alpha-D-Glucosyl](n-1)-alpha-D-glucopyranoside + H2O <=> alpha,alpha-Trehalose + Maltodextrin (R11256, EC 3.2.1.141). Catalysed by maltooligosyltrehalose trehalohydrolase: treZ (HKBS1_1669).

## Glycogen degradation, glycogen => glucose-6P (module M00855, partly present)
(1) Starch => D-Glucose 1-phosphate. Starch + Orthophosphate <=> Amylose + D-Glucose 1-phosphate (R02111, EC 2.4.1.1). Catalysed by glycogen phosphorylase: glgP (HKBS1_1416); 4-alpha-glucanotransferase: malQ (HKBS1_1874).
(2) D-Glucose 1-phosphate <=> D-Glucose 6-phosphate (R08639, EC 5.4.2.2). Catalysed by phosphoglucomutase: pgmA (HKBS1_3234).

## Further reactions
  D-Glucose => D-Glucose 6-phosphate. ATP + D-Glucose <=> ADP + D-Glucose 6-phosphate (R00299, EC 2.7.1.2). Catalysed by glucokinase: HKBS1_0682.
  alpha,alpha-Trehalose => D-Glucose. alpha,alpha-Trehalose + H2O <=> 2 D-Glucose (R00010, EC 3.2.1.28). Catalysed by alpha,alpha-trehalase: HKBS1_2542.
  D-Glucose 6-phosphate <=> D-Fructose 6-phosphate (R00771, EC 5.3.1.9). Catalysed by glucose-6-phosphate isomerase: pgi (HKBS1_0994).
  UDP-glucose + D-Glucose 6-phosphate => alpha,alpha'-Trehalose 6-phosphate. UDP-glucose + alpha-D-Glucose 6-phosphate <=> UDP + alpha,alpha'-Trehalose 6-phosphate (R02737, EC 2.4.1.15). Catalysed by trehalose 6-phosphate synthase: otsA (HKBS1_3703).
  alpha,alpha'-Trehalose 6-phosphate => alpha,alpha-Trehalose. alpha,alpha'-Trehalose 6-phosphate + H2O <=> alpha,alpha-Trehalose + Orthophosphate (R02778, EC 3.1.3.12). Catalysed by trehalose 6-phosphate phosphatase: otsB2 (HKBS1_3570).
  D-Glucose 1-phosphate + ADP-glucose => alpha-Maltose 1-phosphate. ADP-glucose + D-Glucose 1-phosphate <=> ADP + alpha-Maltose 1-phosphate (R11530, EC 2.4.1.342). Catalysed by alpha-maltose-1-phosphate synthase: HKBS1_1293.
  alpha-Maltose 1-phosphate => Amylose. alpha-Maltose 1-phosphate + Amylose(n) <=> Orthophosphate + Amylose(n+2) (R09994, EC 2.4.99.16). Catalysed by starch synthase (maltosyl-transferring): glgE (HKBS1_1415).
  Cellobiose => D-Glucose. Cellobiose + H2O <=> 2 D-Glucose (R00306, EC 3.2.1.21). Catalysed by beta-glucosidase: bglS (HKBS1_0201).
  Cellulose => Cellodextrin. Cellulose + H2O <=> Cellulose + Cellodextrin (R11307, EC 3.2.1.4). Catalysed by endoglucanase: celA1 (HKBS1_0067), celA2a (HKBS1_1156), celA2b (HKBS1_1157).
  Cellodextrin => Cellobiose + D-Glucose. Cellodextrin + (n-2) H2O <=> (n-2) D-Glucose + Cellobiose (R02887, EC 3.2.1.21). Catalysed by beta-glucosidase: bglS.
  Cellodextrin <=> Cellobiose (R11308, EC 3.2.1.4). Catalysed by endoglucanase: celA1, celA2a, celA2b.
  Starch <=> Dextrin + Maltose (R02112, EC 3.2.1.1). Catalysed by maltose alpha-D-glucosyltransferase / alpha-amylase: treS (HKBS1_0136).
  Maltose => D-Glucose. Maltose + H2O <=> 2 D-Glucose (R00028, EC 3.2.1.20). Catalysed by alpha-glucosidase: aglA (HKBS1_2617).
  Maltose <=> alpha,alpha-Trehalose (R01557, EC 5.4.99.16). Catalysed by maltose alpha-D-glucosyltransferase / alpha-amylase: treS.
  Maltose => D-Glucose + Amylose. Amylose + n D-Glucose <=> n Maltose (R05196, EC 2.4.1.25). Catalysed by 4-alpha-glucanotransferase: malQ.
  Maltose => alpha-Maltose 1-phosphate. ATP + Maltose <=> ADP + alpha-Maltose 1-phosphate (R09945, EC 2.7.1.175). Catalysed by maltokinase: HKBS1_0137.
  Maltodextrin => Maltose. Maltodextrin + H2O <=> Maltose (R11262, EC 3.2.1.1). Catalysed by maltose alpha-D-glucosyltransferase / alpha-amylase: treS.
  Sucrose => D-Glucose + D-Fructose. Sucrose + H2O <=> D-Fructose + D-Glucose (R00801, EC 3.2.1.20). Catalysed by alpha-glucosidase: aglA.
  beta-D-Glucoside => D-Glucose. beta-D-Glucoside + H2O <=> D-Glucose + ROH (R03527, EC 3.2.1.21). Catalysed by beta-glucosidase: bglS.

## Modules complete in this genome
  Glycogen biosynthesis, glucose-1P => glycogen/starch (M00854)
